Path2Models BMID000000141961: Reactions with no subsystem (part 2 of 3)
Organism: Methanobacterium sp. (strain AL-21)
316 reactions and 319 genes.

108. MNXR61738_i, EC 3.2.2.21
   DNA + an alkylated nucleobase <=> an alkylated DNA + H2O  (intracellular)
   Genes: MetaCyc_GI5U_131_MONOMER

109. MNXR61655_i, EC 3.1.26.4
   H2O + a RNA-DNA hybrid <=> DNA + a nucleoside monophosphate  (intracellular)
   Genes: MetaCyc_GI5U_2481_MONOMER

110. MNXR36848_i, EC 3.1.13.1
   a nucleoside monophosphate <=> RNase II degradation substrate mRNA  (intracellular)
   Genes: MetaCyc_GI5U_668_MONOMER

111. MNXR37998_i, EC 3.1.13.1
   a tRNA precursor with a 5' extension and a long 3' trailer <=> a tRNA precursor with a 5' extension and a short 3' extension + a nucleoside monophosphate  (intracellular)
   Genes: MetaCyc_GI5U_668_MONOMER

112. MNXR19665_i, EC 3.1.26.5
   a tRNA precursor with a 5' extension and a short 3' extension <=> a single-stranded RNA + a tRNA precursor with a short 3' extension  (intracellular)
   Genes: MetaCyc_GI5U_561_MONOMER or MetaCyc_GI5U_668_MONOMER or MetaCyc_GI5U_809_MONOMER or MetaCyc_GI5U_2230_MONOMER or MetaCyc_GI5U_2231_MONOMER

113. MNXR19661_i, EC 3.1.26.12
   RNase E degradation substrate mRNA <=> a single-stranded RNA  (intracellular)
   Genes: MetaCyc_GI5U_668_MONOMER

114. MNXR24321_i, EC 3.1.26.12
   RNase E mRNA processing substrate <=> RNase E processing product mRNA + a single-stranded RNA  (intracellular)
   Genes: MetaCyc_GI5U_668_MONOMER

115. MNXR24322_i, EC 3.1.26.12
   5S rRNA + 2 a single-stranded RNA <=> 9S rRNA  (intracellular)
   Genes: MetaCyc_GI5U_668_MONOMER

116. MNXR19663_i, EC 3.1.26.3
   RNase III mRNA processing substrate <=> RNase III processing product mRNA + 2 a single-stranded RNA  (intracellular)
   Genes: MetaCyc_GI5U_668_MONOMER

117. MNXR24308_i, EC 3.1.26.5
   a tRNA precursor with a 5' extension <=> a single-stranded RNA + an uncharged tRNA  (intracellular)
   Genes: MetaCyc_GI5U_668_MONOMER

118. MNXR24323_i, EC 3.1.26.12
   RNase G degradation substrate mRNA <=> 2 a single-stranded RNA  (intracellular)
   Genes: MetaCyc_GI5U_668_MONOMER

119. MNXR24313_i, EC 3.1.26.12
   a polycistronic tRNA precursor <=> a tRNA precursor with a 5' extension and a short 3' extension + a polycistronic tRNA precursor  (intracellular)
   Genes: MetaCyc_GI5U_668_MONOMER

120. MNXR24306_i, EC 3.1.26.12
   a polycistronic tRNA precursor <=> a polycistronic tRNA precursor + a tRNA precursor with a 5' extension and a long 3' trailer  (intracellular)
   Genes: MetaCyc_GI5U_668_MONOMER

121. MNXR37948_i, EC 3.1.11.-
   DNA <=> a nucleoside monophosphate  (intracellular)
   Genes: MetaCyc_GI5U_244_MONOMER

122. MNXR61646_i, EC 3.1.21.4, 3.1.21.5
   H2O + DNA <=> a double stranded DNA with 5'-terminal phosphate  (intracellular)
   Genes: MetaCyc_GI5U_2194_MONOMER

123. MNXR36856_i, EC 3.1.21.3
   ATP + DNA <=> ADP + a double stranded DNA with 5'-terminal phosphate + phosphate  (intracellular)
   Genes: MetaCyc_GI5U_1144_MONOMER

124. MNXR20784_i, EC 6.3.4.5
   H(+) + canavaninosuccinate + diphosphate(3-) + AMP <=> O-ureidohomoserine + ATP + L-aspartate(1-)  (intracellular)
   Genes: MetaCyc_GI5U_266_MONOMER

125. MNXR63502_i, EC 2.7.7.75
   H(+) + ATP + molybdopterin(3-) <=> diphosphate(3-) + adenylyl-molybdopterin  (intracellular)
   Genes: MetaCyc_GI5U_703_MONOMER

126. adenylyl-molybdopterin:molybdate molybdate transferase (AMP-forming), EC 2.10.1.1
   H(+) + molybdic acid + adenylyl-molybdopterin <=> 3 H(+) + AMP + H2O + MoO2-molybdopterin cofactor  (intracellular)
   Genes: MetaCyc_GI5U_2414_MONOMER

127. MNXR63860_i, EC 2.7.7.77
   H(+) + MoO2-molybdopterin cofactor + GTP <=> diphosphate(3-) + Mo(VI)-molybdopterin guanine dinucleotide  (intracellular)
   Genes: MetaCyc_GI5U_1011_MONOMER or MetaCyc_GI5U_2568_MONOMER

128. MNXR9544_i, EC 4.1.99.18
   diphosphate(3-) + precursor Z <=> GTP  (intracellular)
   Genes: MetaCyc_GI5U_2569_MONOMER

129. MNXR64146_i, EC 6.2.1.-
   diphosphate(3-) + AMP + a (R)-2-hydroxy straight chain 2,3,4-saturated fatty acyl CoA <=> CoA + ATP + a (R)-2-hydroxy straight chain 2,3,4-saturated fatty acid  (intracellular)

130. MNXR62201_i, EC 6.1.1.27
   2 H(+) + ATP + O-phospho-L-serine + tRNA(Cys) <=> diphosphate(3-) + O-phospho-L-seryl-tRNACys + AMP  (intracellular)
   Genes: MetaCyc_GI5U_45_MONOMER

131. MNXR62202_i, EC 2.5.1.73
   H(+) + phosphate + L-cysteinyl-tRNA(Cys) <=> O-phospho-L-seryl-tRNACys + hydrogen sulfide  (intracellular)
   Genes: MetaCyc_GI5U_2426_MONOMER

132. MNXR55232_i
   2-Amino-4-hydroxy-6-hydroxymethyl-7,8-dihydropteridine diphosphate + 4-(β-D-ribofuranosyl)aminobenzene-5'-phosphate <=> 2 H(+) + diphosphate(3-) + 7,8-H2pterin-6-yl-methyl-4-(β-D-ribofuranosyl)aminobenzene 5'-phosphate  (intracellular)
   Genes: MetaCyc_GI5U_2132_MONOMER

133. MNXR20786_i
   2 H(+) + 7,8-H2pterin-6-yl-methyl-4-(β-D-ribofuranosyl)aminobenzene 5'-phosphate <=> 7,8-H2pterin-6-ylmethyl-l-(4-aminophenyl)-1-deoxy-D-ribitol 5'-phosphate  (intracellular)

134. MNXR20787_i
   7,8-H2pterin-6-ylmethyl-l-(4-aminophenyl)-1-deoxy-D-ribitol 5'-phosphate + H2O <=> 7,8-H2pterin-6-ylmethyl-l-(4-aminophenyl)-1-deoxy-D-ribitol + phosphate  (intracellular)

135. MNXR62123_i, EC 2.4.2.-
   7,8-H2pterin-6-ylmethyl-l-(4-aminophenyl)-1-deoxy-D-ribitol + 5-phosphoribosyl diphosphate <=> 7,8-H2pterin-6-ylmethyl-l-(4-aminophenyl)-1-deoxy-5-[1-α -D- ribofuranosyl 5-phosphate]-D-ribitol + diphosphate(3-)  (intracellular)

136. MNXR61937_i, EC 6.5.1.1
   diphosphate(3-) + AMP + deoxyribonucleotide <=> deoxyribonucleotide + ATP + (deoxynucleotides)(m)  (intracellular)
   Genes: MetaCyc_GI5U_2513_MONOMER

137. Acid:CoA ligase (AMP-forming), EC 6.2.1.2
   diphosphate(3-) + AMP + acyl-CoA <=> CoA + ATP + fatty acid anion  (intracellular)
   Genes: MetaCyc_GI5U_2505_MONOMER

138. Acyl phosphate phosphohydrolase, EC 3.6.1.7
   H(+) + fatty acid anion + phosphate <=> acyl monophosphate + H2O  (intracellular)
   Genes: MetaCyc_GI5U_240_MONOMER

139. MNXR14612_i, EC 2.7.7.48, 2.7.7.6
   diphosphate(3-) + RNA <=> RNA + ribonucleoside triphosphate  (intracellular)
   Genes: MetaCyc_GI5U_2441_MONOMER or MetaCyc_GI5U_197_MONOMER or MetaCyc_GI5U_840_MONOMER or MetaCyc_GI5U_2223_MONOMER or MetaCyc_GI5U_2442_MONOMER or MetaCyc_GI5U_2443_MONOMER or MetaCyc_GI5U_2444_MONOMER or MetaCyc_GI5U_625_MONOMER or MetaCyc_GI5U_835_MONOMER

140. MNXR61660_i, EC 3.1.27.1, 3.1.27.5
   RNA + H2O <=> a 3' phosphooligonucleotide + nucleoside 3'-phosphate  (intracellular)
   Genes: MetaCyc_GI5U_668_MONOMER

141. NTP phosphohydrolase, EC 3.6.1.15, 3.6.4.13
   H2O + ribonucleoside triphosphate <=> 2 H(+) + ribonucleoside diphosphate + phosphate  (intracellular)
   Genes: MetaCyc_GI5U_105_MONOMER

142. ATP:nucleoside-diphosphate phosphotransferase, EC 2.7.4.6
   H(+) + ATP + ribonucleoside diphosphate <=> ribonucleoside triphosphate + ADP  (intracellular)
   Genes: MetaCyc_GI5U_631_MONOMER

143. MNXR55114_i, EC 2.4.2.-
   H(+) + 5-phosphoribosyl diphosphate + 4-aminobenzoate <=> diphosphate(3-) + CO(2) + 4-(β-D-ribofuranosyl)aminobenzene-5'-phosphate  (intracellular)
   Genes: MetaCyc_GI5U_1983_MONOMER

144. MNXR63219_i
   H(+) + a 2(R)-hydroperoxy fatty acid <=> CO(2) + H2O + fatty aldehyde  (intracellular)

145. MNXR22038_i
   H(+) + a reduced hydrogenase 3 + CO(2) <=> an oxidized hydrogenase 3 + formate  (intracellular)
   Genes: MetaCyc_GI5U_2567_MONOMER

146. MNXR62576_i
   2 H(+) + a reduced hydrogenase 3 <=> an oxidized hydrogenase 3 + H2  (intracellular)

147. hydrogen:2-(2,3-dihydropentaprenyloxy)phenazine oxidoreductase, EC 1.12.2.-, 1.12.98.3
   methanophenazine + H2 <=> dihydromethanophenazine  (intracellular)
   Genes: MetaCyc_GI5U_383_MONOMER or MetaCyc_GI5U_1233_MONOMER or MetaCyc_GI5U_2529_MONOMER

148. MNXR8196_i, EC 1.8.98.1
   methanophenazine + coenzyme M + coenzyme B(3-) <=> CoM-S-S-CoB(4-) + dihydromethanophenazine  (intracellular)
   Genes: MetaCyc_GI5U_1235_MONOMER or MetaCyc_GI5U_1279_MONOMER or MetaCyc_GI5U_687_MONOMER or MetaCyc_GI5U_723_MONOMER or MetaCyc_GI5U_724_MONOMER or MetaCyc_GI5U_1004_MONOMER or MetaCyc_GI5U_1234_MONOMER or MetaCyc_GI5U_1278_MONOMER or MetaCyc_GI5U_2530_MONOMER

149. MNXR23058_i
   methanophenazine + a reduced cofactor F420 <=> dihydromethanophenazine + an oxidized factor F420  (intracellular)
   Genes: MetaCyc_GI5U_1305_MONOMER

150. MNXR20547_i, EC 1.5.99.11
   5-methyl-5,6,7,8-tetrahydromethanopterin + an oxidized factor F420 <=> a reduced cofactor F420 + 5,10-methylenetetrahydromethanopterin(3-)  (intracellular)
   Genes: MetaCyc_GI5U_528_MONOMER

151. MNXR19297_i, EC 1.5.99.9
   H(+) + an oxidized factor F420 + 5,10-methylenetetrahydromethanopterin(3-) <=> a reduced cofactor F420 + 5,10-(methanylylidene)tetrahydromethanopterin(2-)  (intracellular)
   Genes: MetaCyc_GI5U_81_MONOMER

152. Coenzyme B:coenzyme M:methanophenazine oxidoreductase, EC 1.8.98.1
   coenzyme M + Coenzyme B <=> CoM-S-S-CoB(4-)  (intracellular)
   Genes: Metbo_0701 or Metbo_1206 or Metbo_2478 or Metbo_0700 or Metbo_1207 or Metbo_1250 or Metbo_2479 or Metbo_0164 or Metbo_1205 or Metbo_2477

153. MNXR3450_i, EC 2.8.4.1
   methyl-CoM(1-) + coenzyme B(3-) <=> CoM-S-S-CoB(4-) + methane  (intracellular)
   Genes: MetaCyc_GI5U_364_MONOMER or MetaCyc_GI5U_367_MONOMER or MetaCyc_GI5U_368_MONOMER or MetaCyc_GI5U_2322_MONOMER or MetaCyc_GI5U_2324_MONOMER or MetaCyc_GI5U_2325_MONOMER

154. Hydrogen:NAD+ oxidoreductase, EC 1.12.1.2, 1.8.1.15
   H(+) + NADH(2-) <=> NAD(+) + H2  (intracellular)
   Genes: MetaCyc_GI5U_385_MONOMER or MetaCyc_GI5U_662_MONOMER

155. Dihydrolipoamide:NAD+ oxidoreductase, EC 1.8.1.4
   H(+) + NADH(2-) + lipoamide <=> (R)-dihydrolipoamide + NAD(+)  (intracellular)
   Genes: MetaCyc_GI5U_2091_MONOMER

156. [eIF5A-precursor]-deoxyhypusine:NAD+ oxidoreductase, EC 2.5.1.46
   H(+) + NADH(2-) + an [eIF5A-precursor]-N-(4-aminobutylidene)-lysine <=> an [eIF5A-precursor]-deoxyhypusine + NAD(+)  (intracellular)
   Genes: MetaCyc_GI5U_2014_MONOMER

157. MNXR19533_i, EC 2.5.1.46
   H(+) + an [eIF5A-precursor]-deoxyhypusine + propane-1,3-diamine <=> spermidine(3+) + an [eIF5A-precursor]-lysine  (intracellular)
   Genes: MetaCyc_GI5U_2014_MONOMER

158. MNXR62977_i
   an [eIF5A-precursor]-lysine + a [protein]-N-(4-aminobutylidene)-lysine <=> a [protein]-L-lysine + an [eIF5A-precursor]-N-(4-aminobutylidene)-lysine  (intracellular)
   Genes: MetaCyc_GI5U_2014_MONOMER

159. MNXR62976_i
   H(+) + propane-1,3-diamine + a [protein]-N-(4-aminobutylidene)-lysine <=> N-[(E)-4-ammoniobutylidene]propane-1,3-diaminium + a [protein]-L-lysine  (intracellular)
   Genes: MetaCyc_GI5U_2014_MONOMER

160. spermidine:NAD+ oxidoreductase, EC 2.5.1.46
   H(+) + NADH(2-) + N-[(E)-4-ammoniobutylidene]propane-1,3-diaminium <=> spermidine(3+) + NAD(+)  (intracellular)
   Genes: MetaCyc_GI5U_2014_MONOMER

161. L-Histidinol:NAD+ oxidoreductase, EC 1.1.1.23
   3 H(+) + 2 NADH(2-) + L-histidine zwitterion <=> L-histidinol(1+) + H2O + 2 NAD(+)  (intracellular)
   Genes: MetaCyc_GI5U_1396_MONOMER

162. MNXR62045_i, EC 1.6.5.3
   5 H(+) + NADH(2-) + L-glutamine residue <=> 4 H(+) + an ubiquinol + NAD(+)  (intracellular)
   Genes: MetaCyc_GI5U_273_MONOMER or MetaCyc_GI5U_282_MONOMER or MetaCyc_GI5U_384_MONOMER or MetaCyc_GI5U_663_MONOMER or MetaCyc_GI5U_1306_MONOMER or MetaCyc_GI5U_2571_MONOMER

163. MNXR61961_i, EC 1.1.5.2
   beta-D-glucose + L-glutamine residue <=> an ubiquinol + D-glucono-1,5-lactone  (intracellular)
   Genes: MetaCyc_GI5U_399_MONOMER

164. MNXR63948_i, EC 1.3.5.2, 1.3.99.11
   (S)-dihydroorotate + L-glutamine residue <=> an ubiquinol + orotate  (intracellular)

165. MNXR64189_i, EC 1.3.5.1
   succinate(2-) + L-glutamine residue <=> an ubiquinol + fumarate(2-)  (intracellular)
   Genes: MetaCyc_GI5U_2154_MONOMER

166. MNXR22505_i, EC 4.3.2.1
   L-canavanine + fumarate(2-) <=> canavaninosuccinate  (intracellular)
   Genes: MetaCyc_GI5U_620_MONOMER

167. MNXR52112_i, EC 1.3.5.4
   succinate(2-) + a menaquinone <=> a menaquinol + fumarate(2-)  (intracellular)
   Genes: MetaCyc_GI5U_2154_MONOMER

168. MNXR22918_i, EC 1.8.1.4
   H(+) + NADH(2-) + an [apo BCAA dehydrogenase E2 protein] N6-lipoyl-L-lysine <=> an [apo BCAA dehydrogenase E2 protein] N6-dihydrolipoyl-L-lysine + NAD(+)  (intracellular)
   Genes: MetaCyc_GI5U_2091_MONOMER

169. MNXR22917_i, EC 1.8.1.4
   H(+) + NADH(2-) + a [2-oxoglutarate dehydrogenase E2 protein] N6-lipoyl-L-lysine <=> a [2-oxoglutarate dehydrogenase E2 protein] N6-dihydrolipoyl-L-lysine + NAD(+)  (intracellular)
   Genes: MetaCyc_GI5U_2091_MONOMER

170. MNXR61473_i, EC 1.8.1.4
   H(+) + NADH(2-) + a [lipoyl-carrier protein] N6-lipoyl-L-lysine <=> a [lipoyl-carrier protein] N6-dihydrolipoyl-L-lysine + NAD(+)  (intracellular)
   Genes: MetaCyc_GI5U_2091_MONOMER

171. RXN-13824
   precorrin-6B + S-adenosyl-L-methionine <=> precorrin-7: C44H52N4O14 + S-adenosyl-L-homocysteine + CO(2) + 3 H(+)  (intracellular)
   Genes: MetaCyc_GI5U_23_MONOMER

172. MNXR9218_i, EC 2.1.1.195
   2 H(+) + S-adenosyl-L-homocysteine + cobalt-precorrin-6A <=> S-adenosyl-L-methionine + cobalt-precorrin-5B  (intracellular)
   Genes: MetaCyc_GI5U_1949_MONOMER

173. MNXR9226_i, EC 3.7.1.12
   H2O + cobalt-precorrin-5A <=> H(+) + cobalt-precorrin-5B + acetaldehyde  (intracellular)
   Genes: MetaCyc_GI5U_115_MONOMER

174. MNXR1632_i, EC 2.1.1.64
   H(+) + S-adenosyl-L-homocysteine + ubiquinol-8 <=> S-adenosyl-L-methionine + 3-demethylubiquinol-8  (intracellular)
   Genes: MetaCyc_GI5U_1708_MONOMER

175. MNXR19361_i, EC 2.1.1.77
   H(+) + S-adenosyl-L-homocysteine + a protein L-β-isoaspartate α-methyl ester <=> S-adenosyl-L-methionine + a [protein]-L-β-isoaspartate  (intracellular)
   Genes: MetaCyc_GI5U_1980_MONOMER

176. S-adenosyl-L-methionine:tRNA 5-methylaminomethyl-2-thiouridine methyltransferase, EC 2.1.1.61
   H(+) + S-adenosyl-L-homocysteine + tRNA containing 5-methylaminomethyl-2-thiouridylate <=> S-adenosyl-L-methionine + a tRNA containing 5-aminomethyl-2-thiouridine  (intracellular)
   Genes: MetaCyc_GI5U_618_MONOMER

177. MNXR62494_i, EC 2.1.1.206
   H(+) + a 2-O-methylcytidine56 in tRNA + S-adenosyl-L-homocysteine <=> S-adenosyl-L-methionine + a cytidine 56 in tRNA  (intracellular)
   Genes: MetaCyc_GI5U_400_MONOMER

178. MNXR62590_i
   H(+) + N2-dimethylguanine10 in tRNA + S-adenosyl-L-homocysteine <=> S-adenosyl-L-methionine + an N2-methylguanine10 in tRNA  (intracellular)
   Genes: MetaCyc_GI5U_349_MONOMER

179. MNXR57538_i, EC 2.1.1.214
   H(+) + S-adenosyl-L-homocysteine + an N2-methylguanine10 in tRNA <=> S-adenosyl-L-methionine + a guanine10 in tRNA  (intracellular)

180. MNXR57535_i, EC 2.1.1.213
   2 H(+) + N2-dimethylguanine10 in tRNA + 2 S-adenosyl-L-homocysteine <=> 2 S-adenosyl-L-methionine + a guanine10 in tRNA  (intracellular)
   Genes: MetaCyc_GI5U_349_MONOMER

181. MNXR21425_i, EC 2.1.1.98
   H(+) + diphthine in eEF-2 + S-adenosyl-L-homocysteine <=> S-adenosyl-L-methionine + 2-[3-carboxy-3-(dimethylammonio)propyl]-L-histidine in eEF-2  (intracellular)
   Genes: MetaCyc_GI5U_716_MONOMER

182. MNXR21426_i, EC 2.1.1.98
   H(+) + S-adenosyl-L-homocysteine + 2-[3-carboxy-3-(dimethylammonio)propyl]-L-histidine in eEF-2 <=> S-adenosyl-L-methionine + 2-[3-carboxy-3-(methylammonio)propyl]-L-histidine in eEF-2  (intracellular)
   Genes: MetaCyc_GI5U_716_MONOMER

183. MNXR37393_i, EC 2.1.1.98
   H(+) + S-adenosyl-L-homocysteine + 2-[3-carboxy-3-(methylammonio)propyl]-L-histidine in eEF-2 <=> S-adenosyl-L-methionine + 2-(3-carboxy-3-aminopropyl)-L-histidine in eEF-2  (intracellular)
   Genes: MetaCyc_GI5U_716_MONOMER

184. MNXR49457_i
   H(+) + 5'-S-methyl-5'-thioadenosine + 2-(3-carboxy-3-aminopropyl)-L-histidine in eEF-2 <=> S-adenosyl-L-methionine + an L-histidine in eEF-2  (intracellular)
   Genes: MetaCyc_GI5U_202_MONOMER

185. RXN-13826
   precorrin-7: C44H52N4O14 + S-adenosyl-L-methionine <=> precorrin-8X(7-) + S-adenosyl-L-homocysteine + 2 H(+)  (intracellular)
   Genes: MetaCyc_GI5U_23_MONOMER

186. MNXR61903_i, EC 2.1.1.80
   S-adenosyl-L-methionine + peptidyl-glutamate <=> a protein-L-glutamate--O5-methyl-ester + S-adenosyl-L-homocysteine  (intracellular)
   Genes: MetaCyc_GI5U_1356_MONOMER or MetaCyc_GI5U_2327_MONOMER

187. MNXR24112_i, EC 1.2.4.1
   H(+) + pyruvate + a [pyruvate dehydrogenase E2 protein] N6-lipoyl-L-lysine <=> CO(2) + a [pyruvate dehydrogenase E2 protein] N6-S-acetyldihydrolipoyl-L-lysine  (intracellular)

188. MNXR62612_i
   Thiamine diphosphate + a [pyruvate dehydrogenase E2 protein] N6-S-acetyldihydrolipoyl-L-lysine <=> a [pyruvate dehydrogenase E2 protein] N6-lipoyl-L-lysine + 2-Hydroxyethyl-ThPP  (intracellular)

189. 2-Acetolactate pyruvate-lyase (carboxylating), EC 2.2.1.6
   pyruvate + 2-Hydroxyethyl-ThPP <=> H(+) + 2-acetyllactate + Thiamine diphosphate  (intracellular)
   Genes: Metbo_0092 or Metbo_0093 or Metbo_0566

190. MNXR20389_i, EC 1.4.4.2
   glycine + a [glycine-cleavage complex H protein] N6-lipoyl-L-lysine <=> a [glycine-cleavage complex H protein] N6-aminomethyldihydrolipoyl-L-lysine + CO(2)  (intracellular)

191. MNXR61462_i, EC 1.2.2.4
   2 H(+) + 2 ferrocytochrome b-561 + CO(2) <=> 2 ferricytochrome b-561 + H2O + carbon monoxide  (intracellular)
   Genes: MetaCyc_GI5U_482_MONOMER or MetaCyc_GI5U_483_MONOMER

192. 3-(indol-3-yl)pyruvate:ferredoxin oxidoreductase (decarboxylating,CoA-indole-acetylating), EC 1.2.7.8
   CO(2) + reduced ferredoxin + indol-3-ylacetyl-CoA(4-) <=> CoA + oxidized ferredoxin + 3-(indol-3-yl)pyruvate  (intracellular)
   Genes: MetaCyc_GI5U_689_MONOMER or MetaCyc_GI5U_690_MONOMER

193. Biotin:apo[methylmalonyl-CoA:pyruvate carboxyltransferase] ligase (AMP-forming), EC 6.3.4.11, 6.3.4.9
   ATP + biotin + a calmodulin L-lysine <=> diphosphate(3-) + AMP + [3-methylcrotonoyl-CoA:carbon-dioxide ligase(ADP-forming)]  (intracellular)
   Genes: MetaCyc_GI5U_1819_MONOMER or MetaCyc_GI5U_1839_MONOMER

194. RXN66-483
   a 2-methyl branched 2,3,4-saturated fatty acid: + CoA + ATP <=> a 2-methyl branched 2,3,4-saturated fatty acyl-CoA: + diphosphate(3-) + AMP  (intracellular)
   Genes: MetaCyc_GI5U_288_MONOMER or MetaCyc_GI5U_2146_MONOMER

195. MNXR2015_i, EC 6.2.1.3
   diphosphate(3-) + AMP + linoleoyl-CoA(4-) <=> CoA + linoleate + ATP  (intracellular)
   Genes: MetaCyc_GI5U_288_MONOMER or MetaCyc_GI5U_2146_MONOMER

196. MNXR64141_i, EC 6.2.1.-
   diphosphate(3-) + AMP + a 3-methyl-branched 2,3,4-saturated fatty acyl-CoA <=> CoA + ATP + a 3-methyl-branched 2,3,4-saturated fatty acid  (intracellular)
   Genes: MetaCyc_GI5U_288_MONOMER or MetaCyc_GI5U_2146_MONOMER

197. MNXR22988_i, EC 6.2.1.3
   diphosphate(3-) + AMP + acyl-CoA <=> CoA + ATP + oleate  (intracellular)
   Genes: MetaCyc_GI5U_288_MONOMER or MetaCyc_GI5U_2146_MONOMER

198. MNXR2010_i, EC 6.2.1.3
   diphosphate(3-) + AMP + oleoyl-CoA(4-) <=> CoA + ATP + oleate  (intracellular)
   Genes: MetaCyc_GI5U_288_MONOMER or MetaCyc_GI5U_2146_MONOMER

199. MNXR22341_i, EC 6.2.1.3
   diphosphate(3-) + AMP + 3-[(3aS,4S,7aS)-7a-methyl-1,5-dioxo-octahydro-1H-inden-4-yl]propanoyl-CoA <=> CoA + ATP + 9,17-dioxo-1,2,3,4,10,19-hexanorandrostan-5-oate  (intracellular)
   Genes: MetaCyc_GI5U_288_MONOMER or MetaCyc_GI5U_2146_MONOMER

200. MNXR55347_i, EC 6.2.1.3
   diphosphate(3-) + AMP + α-linolenoyl-CoA <=> CoA + ATP + alpha-linolenate  (intracellular)
   Genes: MetaCyc_GI5U_288_MONOMER or MetaCyc_GI5U_2146_MONOMER

201. MNXR61858_i, EC 6.2.1.3
   diphosphate(3-) + AMP + a 2,3,4-saturated fatty acyl CoA <=> CoA + ATP + a 2,3,4-saturated fatty acid  (intracellular)
   Genes: MetaCyc_GI5U_288_MONOMER or MetaCyc_GI5U_2146_MONOMER

202. MNXR62670_i, EC 6.2.1.3
   2 H(+) + 3-oxocholest-4-en-26-oate + CoA + ATP <=> diphosphate(3-) + AMP + 3-oxocholest-4-en-26-oyl-CoA  (intracellular)
   Genes: MetaCyc_GI5U_288_MONOMER or MetaCyc_GI5U_2146_MONOMER

203. MNXR62726_i, EC 6.2.1.3
   diphosphate(3-) + AMP + eicosapentaenoyl-CoA <=> CoA + all-cis-5,8,11,14,17-icosapentaenoate + ATP  (intracellular)
   Genes: MetaCyc_GI5U_288_MONOMER or MetaCyc_GI5U_2146_MONOMER

204. MNXR1994_i, EC 6.2.1.3
   caprate + CoA + ATP <=> diphosphate(3-) + AMP + decanoyl-CoA  (intracellular)

205. MNXR64149_i, EC 6.2.1.-
   diphosphate(3-) + AMP + a straight chain 2,3,4-saturated fatty acyl CoA <=> CoA + ATP + a straight chain 2,3,4-saturated fatty acid  (intracellular)

206. MNXR2041_i, EC 6.2.1.2, 6.2.1.3
   diphosphate(3-) + AMP + octanoyl-CoA(4-) <=> CoA + ATP + octanoate  (intracellular)

207. RXN66-480
   phytenate: C20H37O2 + ATP + CoA <=> phytenoyl-CoA: C41H68N7O17P3S + AMP + diphosphate(3-)  (intracellular)
   Genes: MetaCyc_GI5U_288_MONOMER or MetaCyc_GI5U_2146_MONOMER

208. RXN66-484
   pristanate + CoA + ATP <=> pristanoyl-CoA + diphosphate(3-) + AMP  (intracellular)

209. MNXR55353_i, EC 6.2.1.3
   diphosphate(3-) + (Z)-15-tetracosenoyl-CoA + AMP <=> CoA + ATP + nervonate  (intracellular)
   Genes: MetaCyc_GI5U_288_MONOMER or MetaCyc_GI5U_2146_MONOMER

210. MNXR21397_i, EC 6.3.1.-
   H(+) + diphosphate(3-) + N-acetylmuramoyl-L-alanyl-D-isoglutaminyl-N-(β-D-asparaginyl)-L-lysyl-D-alanyl-D-alanine-diphosphoundecaprenyl-N-acetylglucosamine + AMP <=> N-acetylmuramoyl-L-alanyl-D-isoglutaminyl-N-(β-D-asparatyl)-L-lysyl-D-alanyl-D-alanine-diphosphoundecaprenyl-N-acetylglucosamine + NH4(+) + ATP  (intracellular)
   Genes: MetaCyc_GI5U_873_MONOMER or MetaCyc_GI5U_1204_MONOMER

211. RCH2NH2:oxygen oxidoreductase(deaminating)(flavin-containing), EC 1.4.3.10, 1.4.3.12, 1.4.3.21, 1.4.3.22, 1.4.3.4, 1.4.3.5, 1.4.3.8
   H2O + dioxygen + an alkylamine <=> H(+) + NH4(+) + hydrogen peroxide + aldehyde  (intracellular)
   Genes: MetaCyc_GI5U_1095_MONOMER